One subsystem of SRR9275468.asm1 (Gibbons-Lab/2021_microbiome_course_data), a genome-scale metabolic model of an organism or community that the file does not name: 9 reactions and 12 genes.
The model file names no subsystems; reactions are grouped by the subsystem or pathway that their identifiers have in BiGG, VMH, KEGG or MetaCyc, so a group may be only a fragment of its pathway.

- L-Alanine <=> D-Alanine in the cytosol. Alanine racemase (EC 5.1.1.1), encoded by k79_261_119 or k79_61_2.
- 2-Oxoglutarate + L-Alanine <=> L-Glutamate + Pyruvate in the cytosol. L-alanine transaminase (EC 2.6.1.2), encoded by k79_137_12 or k79_140_47.
- 2-Oxoglutarate + L-Aspartate <=> L-Glutamate + Oxaloacetate in the cytosol. Aspartate transaminase (EC 2.6.1.1), encoded by k79_137_12 or k79_140_47 or k79_225_34 or k79_261_57.
- L-Alanine + Oxaloacetate <=> L-Aspartate + Pyruvate in the cytosol. E L-alanine-alpha-keto acid aminotransferase (EC 2.6.1.12), encoded by k79_112_66.
- L-Aspartate + ATP + L-Glutamine + H2O => AMP + L-Asparagine + L-Glutamate + H+ + Diphosphate in the cytosol. Asparagine synthase (glutamine-hydrolysing) (EC 6.3.5.4), encoded by k79_429_28 or k79_49_3.
- L-Asparagine + H2O => L-Aspartate + Ammonium in the cytosol. L-asparaginase (EC 3.5.1.1, 3.5.1.38, 3.5.5.4), encoded by k79_356_58 or k79_429_28.
- L-Aspartate + ATP + Ammonium => AMP + L-Asparagine + H+ + Diphosphate in the cytosol. Asparagine synthetase (EC 6.3.1.1, 6.3.5.4), encoded by k79_237_28 or k79_49_3.
- L-Aspartate + H2O + O2 => Hydrogen peroxide + Ammonium + Oxaloacetate in the cytosol. L-aspartate oxidase (EC 1.4.3.16, 1.4.3.2), encoded by k79_337_2.
- L-Asparagine + H2O => L-Aspartate + Ammonium in the periplasm. L-asparaginase (EC 3.5.1.1, 3.5.1.38, 3.5.5.4), encoded by k79_356_58.

Genes: k79_261_119, k79_61_2, k79_137_12, k79_140_47, k79_356_58, k79_429_28, k79_49_3, k79_237_28, k79_337_2, k79_225_34, k79_261_57, k79_112_66

Subsystem: Alanine and Aspartate Metabolism